AGORA2 Escherichia coli 99 1762: Fluorobenzoate degradation
Organism: Escherichia coli 99 1762
3 reactions and 1 gene.

1. 3-fluorocyclohexadiene-cis,cis-1,2-diol-1-carboxylate:NAD+oxidoreductase (decarboxylating)
   3-Fluorocyclohexadiene-cis,cis-1,2-diol-1-carboxylate + NAD+ => 3-Fluorocatechol + CO2 + NADH  (cytosol)
   Genes: WP_000347633.1

2. 4-fluorocyclohexadiene-cis,cis-1,2-diol-1-carboxylate:NAD+oxidoreductase (decarboxylating)
   4-Fluorocyclohexadiene-cis,cis-1,2-diol-1-carboxylate + NAD+ <=> 4-Fluorocatechol + CO2 + NADH  (cytosol)
   Genes: WP_000347633.1

3. 5-Fluorocyclohexadiene-cis,cis-1,2-diol-1-carboxylate:NAD+oxidoreductase (decarboxylating)
   5-Fluorocyclohexadiene-cis,cis-1,2-diol-1-carboxylate + NAD+ <=> 4-Fluorocatechol + CO2 + NADH  (cytosol)
   Genes: WP_000347633.1